Pathway: O-Antigen nucleotide sugar biosynthesis - Francisella tularensis subsp. tularensis FSC198
KEGG pathway ftf00541
Organism: Francisella tularensis subsp. tularensis FSC198 (Prokaryotes > Bacteria > other Gammaproteobacteria > Francisella)
Projected from a reference pathway through KEGG orthologs, so not all of it need apply to this organism.
Class: Metabolism > Glycan biosynthesis and metabolism

[UDP-GalNAcA biosynthesis, UDP-GlcNAc => UDP-GalNAcA (module M01036, complete in this genome)]
1. UDP-N-acetyl-alpha-D-glucosamine => UDP-N-acetyl-2-amino-2-deoxy-D-glucuronate. UDP-N-acetyl-alpha-D-glucosamine + 2 NAD+ + H2O <=> UDP-N-acetyl-2-amino-2-deoxy-D-glucuronate + 2 NADH + 2 H+ (R00421, EC 1.1.1.136). Catalysed by UDP-N-acetyl-D-glucosamine/UDP-N-acetyl-D-galactosamine dehydrogenase: wbtE (FTF1460c).
2. UDP-N-acetyl-2-amino-2-deoxy-D-glucuronate <=> UDP-N-acetyl-D-galactosaminuronic acid (R08706, EC 5.1.3.45). Catalysed by UDP-N-acetylglucosamine/UDP-N-acetyl-alpha-D-glucosaminouronate 4-epimerase: wbtF (FTF1459c).
3. From the substrate of step 1: UDP-N-acetyl-alpha-D-glucosamine <=> UDP-N-acetyl-D-galactosamine (R00418, EC 5.1.3.7). Catalysed by UDP-N-acetylglucosamine/UDP-N-acetyl-alpha-D-glucosaminouronate 4-epimerase: wbtF.
4. UDP-N-acetyl-D-galactosamine => UDP-N-acetyl-D-galactosaminuronic acid. UDP-N-acetyl-D-galactosamine + 2 NAD+ + H2O <=> UDP-N-acetyl-D-galactosaminuronic acid + 2 NADH + 2 H+ (R06894, EC 1.1.1.-). Catalysed by UDP-N-acetyl-D-glucosamine/UDP-N-acetyl-D-galactosamine dehydrogenase: wbtE.

[dTDP-L-Rha biosynthesis, Glc-1P => dTDP-L-Rha (module M00793, partly present)]
1. D-Glucose 1-phosphate => dTDP-glucose. dTTP + D-Glucose 1-phosphate <=> Diphosphate + dTDP-glucose (R02328, EC 2.7.7.24). Catalysed by glucose-1-phosphate thymidylyltransferase: wbtL (FTF1451c).
2. dTDP-glucose => dTDP-4-oxo-6-deoxy-D-glucose. dTDP-glucose <=> dTDP-4-oxo-6-deoxy-D-glucose + H2O (R06513, EC 4.2.1.46). Catalysed by dTDP-glucose 4,6-dehydratase: wbtM (FTF1450c).
3. dTDP-4-oxo-6-deoxy-D-glucose => dTDP-4-dehydro-beta-L-rhamnose. Reaction R06514. No gene is listed for this step.
4. dTDP-4-dehydro-beta-L-rhamnose => dTDP-L-rhamnose. Reaction R02777. No gene is listed for this step.

[Further reactions]
- UDP-N-acetyl-alpha-D-glucosamine => UDP-2-acetamido-4-dehydro-2,6-dideoxyglucose. UDP-N-acetyl-alpha-D-glucosamine <=> UDP-2-acetamido-4-dehydro-2,6-dideoxyglucose + H2O (R10266, EC 4.2.1.135). Catalysed by UDP-N-acetylglucosamine 4,6-dehydratase: wbtA (FTF1464c).
- D-Mannose 1-phosphate <=> GDP-mannose. GTP + D-Mannose 1-phosphate <=> Diphosphate + GDP-mannose (R00885, EC 2.7.7.13). Catalysed by mannose-1-phosphate guanylyltransferase: manC (FTF1448c).
- D-Glucose 1-phosphate <=> UDP-glucose. UTP + D-Glucose 1-phosphate <=> Diphosphate + UDP-glucose (R00289, EC 2.7.7.9). Catalysed by UTP--glucose-1-phosphate uridylyltransferase: galU (FTF0757).
- N-Acetyl-alpha-D-glucosamine 1-phosphate => UDP-N-acetyl-alpha-D-glucosamine. UTP + N-Acetyl-alpha-D-glucosamine 1-phosphate <=> Diphosphate + UDP-N-acetyl-alpha-D-glucosamine (R00416, EC 2.7.7.23). Catalysed by bifunctional UDP-N-acetylglucosamine pyrophosphorylase / glucosamine-1-phosphate N-acetyltransferase: glmU (FTF0387).

[Other genes on the map]
- galE (FTF0791): UDP-glucose 4-epimerase [K01784; EC 5.1.3.2]
- manB (FTF1447c): Phosphomannomutase [K01840; EC 5.4.2.8]

[Modules complete in this genome]
- CMP-KDO biosynthesis, ribulose-5P => CMP-KDO (M00063)
- UDP-GalNAcA biosynthesis, UDP-GlcNAc => UDP-GalNAcA (M01036)
